AGORA2 Escherichia coli ATCC 25922: Terpenoid backbone biosynthesis
Organism: Escherichia coli ATCC 25922
20 reactions and 17 genes.

1. 1-deoxy-D-xylulose 5-phosphate synthase, EC 4.1.3.37
   Glyceraldehyde 3-phosphate + proton + Pyruvate -> Carbon dioxide + 1-deoxy-D-xylulose 5-phosphate  (cytosol)
   Genes: 1322345.3.893.peg
   MetaNetX MNXR55306

2. 1-deoxy-D-xylulose reductoisomerase, reversible, EC 1.1.1.267
   1-deoxy-D-xylulose 5-phosphate + proton + Nicotinamide adenine dinucleotide phosphate - reduced <-> 2-C-methyl-D-erythritol 4-phosphate + Nicotinamide adenine dinucleotide phosphate  (cytosol)
   Genes: DR76_RS13975 or WP_000811913.1
   MetaNetX MNXR1818

3. 2-C-methyl-D-erythritol 4-phosphate cytidylyltransferase, EC 2.7.7.60
   2-C-methyl-D-erythritol 4-phosphate + CTP + proton -> 4-(cytidine 5-diphospho)-2-C-methyl-D-erythritol + Diphosphate  (cytosol)
   Genes: DR76_RS09785 or WP_000246149.1
   MetaNetX MNXR69431

4. 4-(cytidine 5-diphospho)-2-C-methyl-D-erythritol kinase, EC 2.7.1.148
   4-(cytidine 5-diphospho)-2-C-methyl-D-erythritol + ATP -> 2-phospho-4-(cytidine 5-diphospho)-2-C-methyl-D-erythritol + ADP + proton  (cytosol)
   Genes: DR76_RS18785
   MetaNetX MNXR1102

5. 2-C-methyl-D-erythritol 2,4-cyclodiphosphate synthase, EC 4.6.1.12
   2-phospho-4-(cytidine 5-diphospho)-2-C-methyl-D-erythritol -> 2-C-methyl-D-erythritol 2,4-cyclodiphosphate + CMP  (cytosol)
   Genes: WP_001219237.1 or DR76_RS09790
   MetaNetX MNXR3474

6. 2C-methyl-D-erythritol 2,4 cyclodiphosphate dehydratase, EC 1.17.7.1
   2-C-methyl-D-erythritol 2,4-cyclodiphosphate + Nicotinamide adenine dinucleotide - reduced -> 1-hydroxy-2-methyl-2-(E)-butenyl 4-diphosphate + Water + Nicotinamide adenine dinucleotide  (cytosol)
   Genes: DR76_RS02090
   MetaNetX MNXR55700

7. 1-hydroxy-2-methyl-2-(E)-butenyl 4-diphosphate reductase (dmpp), EC 1.17.1.2
   1-hydroxy-2-methyl-2-(E)-butenyl 4-diphosphate + proton + Nicotinamide adenine dinucleotide - reduced -> Dimethylallyl diphosphate + Water + Nicotinamide adenine dinucleotide  (cytosol)
   Genes: WP_001166395.1 or DR76_RS13190
   MetaNetX MNXR68731

8. Dimethylallyl-diphosphate:aspulvinone-E dimethylallyltransferase
   Aspulvinone E + 2 Dimethylallyl diphosphate <-> Aspulvinone H + 2 Diphosphate  (cytosol)
   Genes: DR76_RS10825

9. 4-hydroxy-3-methylbut-2-enyl diphosphate reductase (NADP), reversible, EC 1.17.1.2
   1-hydroxy-2-methyl-2-(E)-butenyl 4-diphosphate + proton + Nicotinamide adenine dinucleotide phosphate - reduced <-> Dimethylallyl diphosphate + Water + Nicotinamide adenine dinucleotide phosphate  (cytosol)
   Genes: WP_001166395.1 or DR76_RS13190
   MetaNetX MNXR71767

10. dimethylallyl-diphosphate:leachianone-G 2-dimethylallyltransferase
   Dimethylallyl diphosphate + Leachianone G <-> Diphosphate + Sophoraflavanone G  (cytosol)
   Genes: DR76_RS11610

11. dimethylallyl-diphosphate:naringenin 8-dimethylallyltransferase
   Dimethylallyl diphosphate + Naringenin <-> Flavaprenin + Diphosphate  (cytosol)
   Genes: DR76_RS02695 or WP_001305044.1

12. 1-hydroxy-2-methyl-2-(E)-butenyl 4-diphosphate reductase (ipdp), EC 1.17.1.2
   1-hydroxy-2-methyl-2-(E)-butenyl 4-diphosphate + proton + Nicotinamide adenine dinucleotide - reduced -> Water + Isopentenyl diphosphate + Nicotinamide adenine dinucleotide  (cytosol)
   Genes: WP_001166395.1 or DR76_RS13190
   MetaNetX MNXR55660

13. geranylgeranyltranstransferase, EC 2.5.1.81
   2-trans,6-trans,10-trans-geranylgeranyl diphosphate(3-) + Isopentenyl diphosphate -> all-trans-Pentaprenyl diphosphate + Diphosphate  (cytosol)
   Genes: DR76_RS06790
   MetaNetX MNXR71442

14. trans-pentaprenyltranstransferase, EC 2.5.1.90
   Isopentenyl diphosphate + all-trans-Pentaprenyl diphosphate -> all-trans-Hexaprenyl diphosphate + Diphosphate  (cytosol)
   Genes: DR76_RS06790
   MetaNetX MNXR74519

15. trans-hexaprenyltranstransferase, EC 2.5.1.30
   all-trans-Hexaprenyl diphosphate + Isopentenyl diphosphate -> all-trans-Heptaprenyl diphosphate + Diphosphate  (cytosol)
   Genes: DR76_RS06790
   MetaNetX MNXR69238

16. all-trans-Heptaprenyltransferase, EC 2.5.1.90
   all-trans-Heptaprenyl diphosphate + Isopentenyl diphosphate -> all-trans-Octaprenyl diphosphate + Diphosphate  (cytosol)
   Genes: DR76_RS06790
   MetaNetX MNXR74518

17. prenyl transferase, EC 2.5.1.30
   Farnesyl diphosphate + 4 Isopentenyl diphosphate -> all-trans-Heptaprenyl diphosphate + 4 Diphosphate  (cytosol)

18. isopentenyl-diphosphateNAD(P)+ oxidoreductase, EC 1.17.1.2
   1-hydroxy-2-methyl-2-(E)-butenyl 4-diphosphate + proton + Nicotinamide adenine dinucleotide phosphate - reduced -> Water + Isopentenyl diphosphate + Nicotinamide adenine dinucleotide phosphate  (cytosol)
   Genes: DR76_RS13190 or WP_001166395.1
   MetaNetX MNXR57060

19. S-prenyl-L-cysteine:oxygen oxidoreductase
   Water + O2 + Prenyl-L-cysteine -> L-cysteine + Hydrogen peroxide + Prenal  (cytosol)
   Genes: WP_001443156.1

20. solanesyl-diphosphate:4-hydroxybenzoate nonaprenyltransferase
   4-hydroxybenzoate + all-trans-Nonaprenyl diphosphate; solanesyl diphosphate <-> Nonaprenyl-4-hydroxybenzoate + Diphosphate  (cytosol)
   Genes: DR76_RS10825

Genes: DR76_RS18785, DR76_RS10825, WP_001166395.1, DR76_RS13190, DR76_RS13975, WP_000811913.1, 1322345.3.893.peg, DR76_RS06790, DR76_RS11610, DR76_RS02090, WP_001219237.1, DR76_RS09790, DR76_RS09785, WP_000246149.1, DR76_RS02695, WP_001305044.1, WP_001443156.1